L-lysine degradation XI (mammalian) in Brevundimonas naejangsanensis
Subsystem of Brevundimonas-naejangsanensis (paromita98/RECONSTRUCTION-OF-GENOME-SCALE-METABOLIC-MODEL), a genome-scale metabolic model of Brevundimonas naejangsanensis. It holds 4 reactions and 1 gene.

reaction | equation | compartment | EC | gene rule | PMID
L-2-Aminoadipate-6-semialdehyde:NAD(P)+ 6-oxidoreductase | PPi + alpha-Aminoadipoyl-C6-AMP -> ATP + L-2-Aminoadipate | cytosol | 1.2.1.31 | - | -
L-2-Aminoadipate:2-oxoglutarate aminotransferase | 2-Oxoglutarate + L-2-Aminoadipate <-> L-Glutamate + 2-Oxoadipate | cytosol | 2.6.1.39 | NZ_CP032707_1_2413690_2412506 | -
L-2-Aminoadipate-6-semialdehyde:NAD+ 6-oxidoreductase | H2O + NAD + 2-Aminoadipate 6-semialdehyde <-> 2 H+ + NADH + L-2-Aminoadipate | cytosol | 1.2.1.31 | - | -
L-2-Aminoadipate-6-semialdehyde:NADP+ 6-oxidoreductase | H2O + NADP + 2-Aminoadipate 6-semialdehyde <-> 2 H+ + NADPH + L-2-Aminoadipate | cytosol | 1.2.1.31 | - | -